One subsystem of 2702.503 (emmamglass/bacterialvaginosis_interactions), a genome-scale metabolic model of Gardnerella vaginalis: 32 reactions and 29 genes.
The model file names no subsystems; reactions are grouped by the subsystem or pathway that their identifiers have in BiGG, VMH, KEGG or MetaCyc, so a group may be only a fragment of its pathway.
Identifiers like bla:BLA_0674 are KEGG genes, often of other species, which seem to stand in for this genome's matching genes.

1. OPRT, EC 2.4.2.10
   Orotidylic acid + PPi + H+ ⇌ Orotate + PRPP  (cytosol)
   Genes: bla:BLA_0674 or gvg:HMPREF0421_20753

2. (S)-Dihydroorotate:Nad+ Oxidoreductase, EC 1.3.1.14, 1.3.3.2
   S-Dihydroorotate + NAD ⇌ NADH + H+ + Orotate  (cytosol)
   Genes: tsu:Tresu_2513 or gva:HMPREF0424_0923

3. (S)-dihydroorotate:quinone oxidoreductase, EC 1.3.5.2
   Chinone + S-Dihydroorotate ⇌ Quinol + Orotate  (cytosol)
   Genes: gva:HMPREF0424_0305

4. CARBPSYN-RXN, EC 6.3.5.5
   H2CO3 + H2O + 2 ATP + L-Glutamine → Carbamoylphosphate + 2 ADP + Phosphate + L-Glutamate + 2 H+  (cytosol)
   Genes: haxi:HAALTHF_04080n or gva:HMPREF0424_0918 or gva:HMPREF0424_0917

5. ASPCARBTRANS-RXN, EC 2.1.3.2
   L-Aspartate + Carbamoylphosphate → Phosphate + H+ + N-Carbamoyl-L-aspartate  (cytosol)
   Genes: gva:HMPREF0424_0927

6. Dihydroorotase, EC 3.5.2.3
   N-Carbamoyl-L-aspartate + H+ ⇌ H2O + S-Dihydroorotate  (cytosol)
   Genes: gva:HMPREF0424_0926

7. 5'-Nucleotidase (Dcmp), EC 3.1.3.-, 3.1.3.5
   dCMP + H2O → Deoxycytidine + Phosphate  (cytosol)
   Genes: bih:BIP78_1623

8. Cytidine-5'-Monophosphate Phosphohydrolase, EC 3.1.3.5, 3.1.3.91
   CMP + H2O → Cytidine + Phosphate  (cytosol)
   Genes: bih:BIP78_1623

9. CTP aminohydrolase, EC 3.5.4.13
   H2O + CTP + H+ ⇌ UTP + NH3  (cytosol)
   Genes: gva:HMPREF0424_1348

10. Dctp Deaminase, EC 3.5.4.13
   dCTP + H2O + H+ ⇌ NH3 + dUTP  (cytosol)
   Genes: gva:HMPREF0424_1348

11. Dutp Pyrophosphatase, EC 3.6.1.19, 3.6.1.23
   dUTP + H2O → dUMP + PPi + 2 H+  (cytosol)
   Genes: gva:HMPREF0424_0340 or cst:CLOST_0588 or gva:HMPREF0424_0703

12. 5'-Nucleotidase (Dump), EC 3.1.3.5
   H2O + dUMP → Deoxyuridine + Phosphate  (cytosol)
   Genes: bih:BIP78_1623

13. deoxyuridine:orthophosphate 2-deoxy-D-ribosyltransferase, EC 2.4.2.1, 2.4.2.23, 2.4.2.3
   Phosphate + Deoxyuridine ⇌ deoxyribose-1-phosphate + Uracil  (cytosol)
   Genes: psyt:DSAG12_03462

14. 5,6-Dihydrouracil:NAD+ oxidoreductase, EC 1.3.1.1
   Hydrouracil + NAD ⇌ Uracil + NADH + H+  (cytosol)
   Genes: baci:B1NLA3E_11175

15. Uridine:Phosphate Alpha-D-Ribosyltransferase, EC 2.4.2.2, 2.4.2.3
   Phosphate + Uridine ⇌ Uracil + Ribose 1-phosphate  (cytosol)
   Genes: psyt:DSAG12_03462

16. ATP:dUMP phosphotransferase, EC 2.7.4.4, 2.7.4.9
   ATP + H+ + dUMP ⇌ ADP + dUDP  (cytosol)
   Genes: gva:HMPREF0424_1272

17. 2'-Deoxyuridine 5'-diphosphate:oxidized-thioredoxin, EC 1.17.4.1
   UDP + trdrd ⇌ dUDP + trdox + H2O  (cytosol)
   Genes: gvg:HMPREF0421_21332 or gva:HMPREF0424_0176

18. dUTP:uridine 5'-phosphotransferase, EC 2.7.1.48
   Uridine + dUTP ⇌ H+ + UMP + dUDP  (cytosol)

19. Ump Kinase, EC 2.7.4.14, 2.7.4.22, 2.7.4.4
   UMP + ATP + H+ ⇌ ADP + UDP  (cytosol)
   Genes: gvg:HMPREF0421_20809

20. Rxnqt-4150, EC 3.1.3.5
   H2O + UMP → Uridine + Phosphate  (cytosol)
   Genes: bih:BIP78_1623

21. dTTP:uridine 5'-phosphotransferase, EC 2.7.1.48
   Uridine + TTP ⇌ H+ + UMP + dTDP  (cytosol)

22. Thymidylate Kinase, EC 2.7.4.12, 2.7.4.13, 2.7.4.9
   ATP + H+ + dTMP ⇌ dTDP + ADP  (cytosol)
   Genes: gva:HMPREF0424_1272

23. Atp:Dtdp Phosphotransferase, EC 2.7.4.6
   ATP + dTDP ⇌ TTP + ADP  (cytosol)

24. 2'-Deoxycytidine diphosphate:oxidized-thioredoxin 2'-oxidoreductase, EC 1.17.4.1
   CDP + trdrd ⇌ dCDP + H2O + trdox  (cytosol)
   Genes: gvg:HMPREF0421_21332 or gva:HMPREF0424_0176

25. Thioredoxin Reductase (Nadph), EC 1.6.4.5, 1.8.1.9
   NADPH + H+ + trdox ⇌ NADP + trdrd  (cytosol)
   Genes: gvg:HMPREF0421_20118 or myv:G155_14230 or cmr:Cycma_1744

26. 5,10-Methylenetetrahydrofolate,Nadph:Dump C-Methyltransferase, EC 2.1.1.148
   5-10-Methylenetetrahydrofolate + dUMP + FADH2 ⇌ FAD + Tetrahydrofolate + dTMP  (cytosol)

27. 5'-nucleotidase (dTMP), EC 3.1.3.35, 3.1.3.5
   dTMP + H2O → Thymidine + Phosphate  (cytosol)
   Genes: bih:BIP78_1623

28. ODCase, EC 4.1.1.23
   H+ + Orotidylic acid → CO2 + UMP  (cytosol)
   Genes: gva:HMPREF0424_0925 or gvg:HMPREF0421_20759

29. Cytidine-5'-Monophosphate Phosphoribohydrolase, EC 3.2.2.10
   H2O + CMP ⇌ Cytosine + alpha-D-Ribose 5-phosphate  (cytosol)
   Genes: prag:EKN56_03970

30. P1,P4-Bis(5'-Uridyl)-Tetraphosphate Uridylohydrolase, EC 3.6.1.17
   UppppU + H2O → UTP + H+ + UMP  (cytosol)
   Genes: pas:Pars_2202

31. 5,6-Dihydrothymine:NAD+ oxidoreductase, EC 1.3.1.1
   Dihydrothymine + NAD ⇌ Thymine + NADH + H+  (cytosol)
   Genes: baci:B1NLA3E_11175

32. ATP:pseudouridine 5'-phosphotransferase, EC 2.7.1.83
   Pseudouridine + ATP ⇌ Pseudouridine 5'-phosphate + ADP + H+  (cytosol)
   Genes: gvg:HMPREF0421_21148

Subsystem: Pyrimidine metabolism